P1_C10 (Mvgnu/glyclact): Energy Metabolism
Organism: an organism or community that the file does not name
3 reactions and 4 genes.
The model file names no subsystems; reactions are grouped by the subsystem or pathway that their identifiers have in BiGG, VMH, KEGG or MetaCyc, so a group may be only a fragment of its pathway.

1. Cytochrome b Cytochrome c electron transfer (CYTBCYTC)
   Ferricytochrome c + Ferrocytochrome c C42H53FeN8O6S2 <-> Ferricytochrome b + Ferrocytochrome C  (cytosol)
   Genes: NLLLEJLF_02627

2. Cytochrome b Menaquinone oxidoreductase (CYTBMQOR2pp)
   2 Ferricytochrome b [cytosol] + Menaquinol 8 [cytosol] -> 2 Ferrocytochrome c C42H53FeN8O6S2 [cytosol] + 2 H+ [periplasm] + Menaquinone 8 [cytosol]

3. Menaquinone:FAD oxidoreductase (FADMQOR)
   FADH2 + Menaquinone 8 -> FAD + Menaquinol 8  (cytosol)
   Genes: NLLLEJLF_02150 or NLLLEJLF_04446 or (NLLLEJLF_02150 and NLLLEJLF_02151)

Genes: NLLLEJLF_02627, NLLLEJLF_02150, NLLLEJLF_04446, NLLLEJLF_02151